Cardiolipin Biosynthesis CL(18:1(11Z)/18:1(9Z)/20:4(5Z,8Z,11Z,14Z)/16:0) (SMP0070528, PW071544)

Organism: Mus musculus
Category: Metabolic

Summary:
Cardiolipin (CL) is an important component of the inner mitochondrial membrane where it constitutes about 20% of the total lipid composition. It is essential for the optimal function of numerous enzymes that are involved in mitochondrial energy metabolism (Wikipedia). Cardiolipin biosynthesis occurs mainly in the mitochondria, but there also exists an alternative synthesis route for CDP-diacylglycerol that takes place in the endoplasmic reticulum. This second route may supplement this pathway. All membrane-localized enzymes are coloured dark green in the image. First, dihydroxyacetone phosphate (or glycerone phosphate) from glycolysis is used by the cytosolic enzyme glycerol-3-phosphate dehydrogenase [NAD(+)] to synthesize sn-glycerol 3-phosphate. Second, the mitochondrial outer membrane enzyme glycerol-3-phosphate acyltransferase esterifies an acyl-group to the sn-1 position of sn-glycerol 3-phosphate to form 1-acyl-sn-glycerol 3-phosphate (lysophosphatidic acid or LPA). Third, the enzyme 1-acyl-sn-glycerol-3-phosphate acyltransferase converts LPA into phosphatidic acid (PA or 1,2-diacyl-sn-glycerol 3-phosphate) by esterifying an acyl-group to the sn-2 position of the glycerol backbone. PA is then transferred to the inner mitochondrial membrane to continue cardiolipin synthesis. Fourth, magnesium-dependent phosphatidate cytidylyltransferase catalyzes the conversion of PA into CDP-diacylglycerol. Fifth, CDP-diacylglycerol--glycerol-3-phosphate 3-phosphatidyltransferase synthesizes phosphatidylglycerophosphate (PGP). Sixth, phosphatidylglycerophosphatase and protein-tyrosine phosphatase dephosphorylates PGP to form phosphatidylglycerol (PG). Last, cardiolipin synthase catalyzes the synthesis of cardiolipin by transferring a phosphatidyl group from a second CDP-diacylglycerol to PG. It requires a divalent metal cation cofactor.

Reactions:
1. NADH + Dihydroxyacetone phosphate + Hydrogen Ion => NAD + Glycerol 3-phosphate; catalyst: Glycerol-3-phosphate dehydrogenase [NAD(+)], cytoplasmic (Gpd1)
2. Glycerol 3-phosphate + cis-Vaccenoyl-CoA => Coenzyme A + LPA(18:1(11Z)/0:0); catalyst: Glycerol-3-phosphate acyltransferase 1, mitochondrial (Gpam)
3. Oleoyl-CoA + LPA(18:1(11Z)/0:0) => Coenzyme A + PA(18:1(11Z)/18:1(9Z)); catalyst: 1-acyl-sn-glycerol-3-phosphate acyltransferase epsilon (Agpat5)
4. Transport: PA(18:1(11Z)/18:1(9Z)) [Mitochondrial Outer Membrane] => PA(18:1(11Z)/18:1(9Z)) [Mitochondrial Inner Membrane]
5. Cytidine triphosphate + PA(18:1(11Z)/18:1(9Z)) => CDP-DG(18:1(11Z)/18:1(9Z)) + Pyrophosphate; catalyst: Phosphatidate cytidylyltransferase 2 (Cds2); EC 2.7.7.41
6. CDP-DG(18:1(11Z)/18:1(9Z)) + Glycerol 3-phosphate => Cytidine monophosphate + PGP(18:1(11Z)/18:1(9Z)); catalyst: CDP-diacylglycerol--glycerol-3-phosphate 3-phosphatidyltransferase, mitochondrial (Pgs1); EC 2.7.8.5
7. PGP(18:1(11Z)/18:1(9Z)) + Water => PG(18:1(11Z)/18:1(9Z)) + Phosphate; catalyst: Phosphatidylglycerophosphatase and protein-tyrosine phosphatase 1 (Ptpmt1)
8. PG(18:1(11Z)/18:1(9Z)) + CDP-DG(20:4(5Z,8Z,11Z,14Z)/16:0) => Cytidine monophosphate + CL(18:1(11Z)/18:1(9Z)/20:4(5Z,8Z,11Z,14Z)/16:0); catalyst: Cardiolipin synthase (CMP-forming) (Crls1)

Linked pathways:
Glycolysis via Dihydroxyacetone phosphate

Proteins:
Glycerol-3-phosphate acyltransferase 1, mitochondrial (Gpam, Q61586); Phosphatidylglycerophosphatase and protein-tyrosine phosphatase 1 (Ptpmt1, Q66GT5); CDP-diacylglycerol--glycerol-3-phosphate 3-phosphatidyltransferase, mitochondrial (Pgs1, Q8BHF7); Phosphatidate cytidylyltransferase 2 (Cds2, Q99L43); 1-acyl-sn-glycerol-3-phosphate acyltransferase epsilon (Agpat5, Q9D1E8); Cardiolipin synthase (CMP-forming) (Crls1, Q80ZM8); Glycerol-3-phosphate dehydrogenase [NAD(+)], cytoplasmic (Gpd1, P13707)

Metabolites:
CDP-DG(18:1(11Z)/18:1(9Z)); CDP-DG(20:4(5Z,8Z,11Z,14Z)/16:0); CL(18:1(11Z)/18:1(9Z)/20:4(5Z,8Z,11Z,14Z)/16:0); Coenzyme A; Cytidine monophosphate; Cytidine triphosphate; Dihydroxyacetone phosphate; Glycerol 3-phosphate; Hydrogen Ion; LPA(18:1(11Z)/0:0); NAD; NADH; Oleoyl-CoA; PA(18:1(11Z)/18:1(9Z)); PG(18:1(11Z)/18:1(9Z)); PGP(18:1(11Z)/18:1(9Z)); Phosphate; Pyrophosphate; Water; cis-Vaccenoyl-CoA